CDP-6-deoxy-D-gulose biosynthesis in an organism or community that the file does not name
Subsystem of BV (cumbof/muODE), a genome-scale metabolic model of an organism or community that the file does not name. It holds 7 reactions and 3 genes.

1. CTP:alpha-D-glucose-1-phosphate cytidylyltransferase, EC 2.7.7.33
   Glucose-1-phosphate + CTP <=> PPi + CDP-glucose  (cytosol)
   Genes: CP000139_1_4054

2. CDPglucose 4,6-hydro-lyase, EC 4.2.1.45
   CDP-glucose => H2O + CDP-4-dehydro-6-deoxy-D-glucose  (cytosol)
   Genes: CP000139_1_4056

3. alpha-D-Glucose 1-phosphate 1,6-phosphomutase, EC 5.4.2.2
   Glucose-1-phosphate <=> D-glucose-6-phosphate  (cytosol)
   Genes: CP000139_1_3836

4. D-Ribose 1,5-phosphomutase, EC 5.4.2.2
   Ribose 1-phosphate <=> ribose-5-phosphate  (cytosol)
   Genes: CP000139_1_3836

5. alpha-D-Hexose 1-phosphate 1,6-phosphomutase, EC 5.4.2.2
   alpha-D-Hexose 1-phosphate <=> alpha-D-Hexose 6-phosphate  (cytosol)
   Genes: CP000139_1_3836

6. alpha-D-glucose 1,6-phosphomutase, EC 5.4.2.2
   Glucose-1-phosphate <=> beta-D-Glucose 6-phosphate  (cytosol)
   Genes: CP000139_1_3836

7. D-Ribose 1,5-phosphomutase, EC 5.4.2.2
   Ribose 1-phosphate <=> alpha-D-Ribose 5-phosphate  (cytosol)
   Genes: CP000139_1_3836

Genes: CP000139_1_4054, CP000139_1_3836, CP000139_1_4056